Plant Polysaccharide Degradation in Bacteroides thetaiotaomicron VPI-5482
Subsystem of iAH991 (opencobra/cobratoolbox), a genome-scale metabolic model of Bacteroides thetaiotaomicron VPI-5482. It holds 51 reactions and 126 genes.

1. alpha-amylase, extracellular (strch1 -> strch2)
   8 H2O + starch, structure 1 (1,6-{7[1,4-Glc], 4[1,4-Glc]}) => 8 D-Glucose + starch, structure 2 (1,6-{2[1,4-Glc], [1,4-Glc]})  (extracellular space)
   Genes: (BT_3698 and BT_3701 and BT_3702) or (BT_0773 and BT_3701 and BT_3702) or (BT_4305 and BT_3701 and BT_3702)

2. oligo-1,6-glucosidase (strch2 ->strch3), extracellular
   H2O + starch, structure 2 (1,6-{2[1,4-Glc], [1,4-Glc]}) => D-Glucose + Maltose  (extracellular space)
   Genes: BT_3299

3. alpha-glucosidase, extracellular, EC 3.2.1.20
   H2O + Maltose => 2 D-Glucose  (extracellular space)
   Genes: BT_3704 or BT_3703

4. amylose hydrolysis by alpha-1,4-amylase
   199 H2O + amylose (n=300 repeat units, alpha-1,4-glc) => 100 D-Glucose + 100 Maltose  (extracellular space)
   Genes: (BT_3698 and BT_3701 and BT_3702) or (BT_0773 and BT_3701 and BT_3702) or (BT_4305 and BT_3701 and BT_3702)

5. starch hydrolysis by alpha-1,4-amylase and alpha-1,6 pullulanase
   499 H2O + starch n=1200 repeat units (300 repeat units amylose, 900 repeat units amylopectin, corresponds to potatoe starch) => 100 D-Glucose + 100 Maltose + 300 Maltotriose  (extracellular space)
   Genes: (BT_3698 and BT_3701 and BT_3702) or (BT_0773 and BT_3701 and BT_3702) or (BT_4305 and BT_3701 and BT_3702)

6. Maltodextrin glucosidase (maltotriose), extracellular, EC 3.2.1.20
   H2O + Maltotriose => D-Glucose + Maltose  (extracellular space)
   Genes: BT_3703 or BT_3704

7. arabinotriose arabinosidase
   2 H2O + Arabinotriose => 3 L-Arabinose  (extracellular space)
   Genes: BT_0348 or BT_3096 or BT_3657

8. Arabinan degradation, extracellular
   100 H2O + Arabinan, polymer of 1,5-a-L-linked arabinofuranose units substituted by 1,3 or 1,2 linked branches, MW ~ 15000 Da (REF: www.megazyme.com). Contains Arabinose: Galactose: Rhamnose: Galacturonic acid = 97: 0.4: 0.1: 2.1. -> 97 arab-L, 1 gal, 1 rmn, 2 galur <=> 97 L-Arabinose + D-Galactose + L-Rhamnose + 2 D-Galacturonate  (extracellular space)
   Genes: (BT_0360 or BT_0367 or BT_0368 or BT_0369) and (BT_4152 or BT_4667 or BT_4668) and (BT_4153 or BT_4170) and (BT_4175 or BT_4176) and ((BT_0361 and BT_0362) or (BT_4164 and BT_4165) or (BT_0363 and BT_0364) or (BT_4670 and BT_4671) or (BT_3680 and BT_3681))

9. Arabinogalactan degradation by beta-galactosidase, endo-arabinofuranosidase and beta-glucuronidase, extracellular/periplasmatic
   659 H2O + Larch arabinogalactan, gal/ara 6:1, small amount of glcur, MW ~ 116000 => 15 H+ + 92 L-Arabinose + 552 D-Galactose + 15 D-Glucuronate  (extracellular space)
   Genes: (BT_0348 or BT_0265 or BT_3675 or BT_3685) and BT_0290 and BT_3687 and ((BT_3045 and BT_3046) or (BT_0268 and BT_0269) or (BT_0272 and BT_0273) or (BT_3680 and BT_3681))

10. alpha-dextrin endo-1,6-alpha-glucosidase/ pullulanase
   40 H2O + Dextran 40, 1,6-alpha-D-Glucan => 40 Maltose  (extracellular space)
   Genes: BT_1663 or BT_4689

11. Homogalacturonan degradation (citrus HG, 100 residues)
   100 H2O + Homogalacturonan, 100 galacturonate residues. Assumed to be methylated/ acetylated in every 5th residue. Citrus HG consists of 72-100 galacturonate residues and has a methylesterification degree of 22,9% (PMID: 11278866). => 20 Acetate + 100 D-Galacturonate + 20 Methanol  (extracellular space)
   Genes: (BT_4146 or BT_4149 or BT_4153 or BT_4155 or BT_4170 or BT_4183 or BT_4115 or BT_4116 or BT_4119 or BT_4123) and BT_4150 and BT_4175 and (BT_4109 or BT_4110) and ((BT_4670 and BT_4671) or (BT_4164 and BT_4165) or (BT_4113 and BT_4114) or (BT_4121 and BT_4122) or (BT_3680 and BT_3681))

12. Inulin degradation, extracellular
   25 H2O + Chicory inulin, 30 monosaccharide units (29 fru, 1 glc) on average => 25 D-Fructose + Kestopentaose (4 fru, 1 glc inulin-type fructo-oligosaccharide)  (extracellular space)
   Genes: BT_1759 or BT_3082

13. Beta-2-1 fructan degradation, extracellular
   4 H2O + Kestopentaose (4 fru, 1 glc inulin-type fructo-oligosaccharide) => D-Glucose + 4 D-Fructose  (extracellular space)
   Genes: BT_1759 or BT_3082

14. Beta-2-1 fructan degradation, extracellular
   2 H2O + Kestose (2 fru, 1 glc inulin-type fructo-oligosaccharide) => D-Glucose + 2 D-Fructose  (extracellular space)
   Genes: BT_1759 or BT_3082

15. Beta-2-1 fructan degradation, extracellular
   3 H2O + Kestotetraose (3 fru, 1 glc inulin-type fructo-oligosaccharide) => D-Glucose + 3 D-Fructose  (extracellular space)
   Genes: BT_1759 or BT_3082

16. Extracellular levanase
   249 H2O + Levan, 1000 fructose units => 250 Levantetraose  (extracellular space)
   Genes: BT_1760 and BT_1762 and BT_1763

17. Extracellular levanase
   H2O + Levantetraose => D-Fructose + Levantriose  (extracellular space)
   Genes: BT_1759 or BT_3082 or BT_1760

18. Extracellular levanase
   H2O + Levantriose => D-Fructose + Levanbiose  (extracellular space)
   Genes: BT_1759 or BT_3082 or BT_1760

19. Extracellular levanase
   H2O + Levanbiose => 2 D-Fructose  (extracellular space)
   Genes: BT_1759 or BT_3082 or BT_1760

20. levanbiose transport
   H2O [cytosol] + ATP(4-) [cytosol] + Levanbiose [extracellular space] => H+ [cytosol] + phosphate [cytosol] + ADP [cytosol] + Levanbiose [cytosol]

21. Intracellular endofructanase
   H2O + Levanbiose => 2 D-Fructose  (cytosol)
   Genes: BT_1765

22. Laminarinase (extracellular)
   14 H2O + laminarin (n=30 repeat units, beta -1,3 glc) => 15 Laminaribiose  (extracellular space)
   Genes: BT_2550 or BT_2824 or BT_3683

23. laminaribiase (extracellular)
   H2O + Laminaribiose => 2 D-Glucose  (extracellular space)
   Genes: BT_2550 or BT_2824 or BT_3683

24. mannase
   H2O + mannotriose (beta-1,4) <=> D-Galactose + Melibiose  (cytosol)
   Genes: BT_1871 or BT_2851 or BT_3065 or BT_3131 or BT_3133 or BT_3410

25. a-galactosidase (stachyose)
   H2O + Stachyose <=> D-Galactose + Raffinose  (cytosol)
   Genes: BT_1871 or BT_2851 or BT_3065 or BT_3131 or BT_3133 or BT_3410

26. Raffinose galactohydrolase, EC 3.2.1, 3.2.1.22
   H2O + Raffinose => D-Galactose + Sucrose  (cytosol)
   Genes: BT_1871 or BT_2851 or BT_3065 or BT_3131 or BT_3133 or BT_3410

27. sucrose hydrolyzing enzyme, EC 2.4.1.10, 2.4.1.4, 2.4.1.9
   H2O + Sucrose => D-Glucose + D-Fructose  (cytosol)
   Genes: BT_1765

28. raffinose hydrolyzing enzyme, EC 3.2.1.26
   H2O + Raffinose => D-Fructose + Melibiose  (cytosol)
   Genes: BT_1765

29. a-galactosidase (melibiose), EC 3.2.1.22
   H2O + Melibiose => D-Glucose + D-Galactose  (cytosol)
   Genes: BT_1871 or BT_2851 or BT_3065 or BT_3131 or BT_3133 or BT_3410

30. beta-mannosidase, mannopentaose degradation
   H2O + mannopentaose => D-Mannose + mannotetraose  (extracellular space)
   Genes: BT_0458 or BT_2855 or BT_4074 or BT_2432 or BT_3599

31. beta-mannosidase, mannotetraose degradation
   H2O + mannotetraose => D-Mannose + mannotriose (beta-1,4)  (extracellular space)
   Genes: BT_0458 or BT_2855 or BT_4074 or BT_2432 or BT_3599

32. beta-mannosidase, mannotriose degradation
   H2O + mannotriose (beta-1,4) => D-Mannose + Mannobiose (beta-1,4)  (extracellular space)
   Genes: BT_0458 or BT_2855 or BT_4074 or BT_2432 or BT_3599

33. beta-mannosidase, mannobiose degradation
   H2O + Mannobiose (beta-1,4) => 2 D-Mannose  (extracellular space)
   Genes: BT_0458 or BT_2855 or BT_4074 or BT_2432 or BT_3599 or BT_1769 or BT_1878 or BT_2199 or BT_3773 or BT_3784 or BT_3858 or BT_3962 or BT_3965 or BT_3990 or BT_3991 or BT_4073 or BT_4092 or BT_4093

34. Maltodextrin glucosidase (maltoheptaose), EC 3.2.1.20
   H2O + Maltoheptaose => D-Glucose + Maltohexaose  (cytosol)
   Genes: BT_4690

35. Maltodextrin glucosidase (maltohexaose), EC 3.2.1.20
   H2O + Maltohexaose => D-Glucose + Maltopentaose  (cytosol)
   Genes: BT_4690

36. Maltodextrin glucosidase (maltopentaose), EC 3.2.1.20, 3.2.1.74
   H2O + Maltopentaose => D-Glucose + Maltotetraose  (cytosol)
   Genes: BT_4690

37. Maltodextrin glucosidase (maltotetraose)
   H2O + Maltotetraose => Maltotriose + D-Glucose  (cytosol)
   Genes: BT_4690

38. Maltodextrin glucosidase (maltotriose), EC 3.2.1.20
   H2O + Maltotriose => Maltose + D-Glucose  (cytosol)
   Genes: BT_4690

39. alpha-glucosidase, EC 3.2.1.20
   H2O + Maltose => 2 D-Glucose  (cytosol)
   Genes: BT_0132 or BT_0683 or BT_2620 or BT_3163 or BT_3169 or BT_3294 or BT_3299 or BT_3664 or BT_4581

40. Maltodextrin glucosidase (maltoheptaose), extracellular
   H2O + Maltoheptaose => D-Glucose + Maltohexaose  (extracellular space)
   Genes: (BT_3698 and BT_3701 and BT_3702) or (BT_0773 and BT_3701 and BT_3702) or (BT_4305 and BT_3701 and BT_3702)

41. Maltodextrin glucosidase (maltohexaose), extracellular
   H2O + Maltohexaose => D-Glucose + Maltopentaose  (extracellular space)
   Genes: (BT_3698 and BT_3701 and BT_3702) or (BT_0773 and BT_3701 and BT_3702) or (BT_4305 and BT_3701 and BT_3702)

42. Maltodextrin glucosidase (maltopentaose), extracellular
   H2O + Maltopentaose => D-Glucose + Maltotetraose  (extracellular space)
   Genes: BT_3703 or BT_3704

43. Maltodextrin glucosidase (maltotetraose), extracellular
   H2O + Maltotetraose => D-Glucose + Maltotriose  (extracellular space)
   Genes: BT_3703 or BT_3704

44. Oligofructose degradation by extracellular fructanase
   4 H2O + Oligofructose, polymerization average 4 units of beta-2,1-fructose per chain => 4 D-Fructose  (extracellular space)
   Genes: BT_1759 or BT_3082

45. Pectic galactan (potato) degradation, extracellular
   99 H2O + Pectic galactan (potato), gal: arab-L: rmn: galur = 78: 9: 4: 9 (www.megazyme.com). Assumed to consist of 100 sugars per macromolecule (I could not find information). => 2 Acetate + 9 L-Arabinose + 78 D-Galactose + 4 L-Rhamnose + 9 D-Galacturonate + 2 Methanol  (extracellular space)
   Genes: (BT_0348 or BT_0360 or BT_0367 or BT_0368 or BT_0369) and (BT_4667 or BT_4668 or BT_4152) and (BT_4146 or BT_4149 or BT_4153 or BT_4155 or BT_4160 or BT_4170 or BT_4183 or BT_4115 or BT_4116 or BT_4119 or BT_4123) and (BT_4150 or BT_4173) and BT_4175 and (BT_4109 or BT_4110) and ((BT_0361 and BT_0362) or (BT_0363 and BT_0364) or (BT_4670 and BT_4671) or (BT_4164 and BT_4165) or (BT_4113 and BT_4114) or (BT_4121 and BT_4122))

46. Pectin degradation by extracellular pectate lyase and pectinesterase, gut microbiota specific
   390 H+ + pectins => 195 Methanol + 195 4-(4-Deoxy-alpha-D-gluc-4-enuronosyl)-D-galacturonate, Unsaturated digalacturonate  (extracellular space)
   Genes: (BT_4115 or BT_4116) and BT_4110

47. Oligogalacturonate lyase (extracellular)
   4-(4-Deoxy-alpha-D-gluc-4-enuronosyl)-D-galacturonate, Unsaturated digalacturonate => 2 4-Deoxy-L-threo-5-hexosulose uronate  (extracellular space)
   Genes: BT_4115 or BT_4116

48. Pectin degradation by extracellular endopolygalacturonase and pectinesterase, gut microbiota specific
   390 H2O + pectins => 390 D-Galacturonate + 195 Methanol  (extracellular space)
   Genes: (BT_1018 or BT_2378 or BT_4123 or BT_4155 or BT_4187) and BT_4110

49. pullulane hydrolysis by alpha-1,6 pullulanase and alpha-amylase
   399 H2O + pullulan (n=1200 repeat units, alpha-1,4 and alph-1,6 bounds) => 400 Maltotriose  (extracellular space)
   Genes: (BT_3698 and BT_3701 and BT_3702) or (BT_3701 and BT_3702 and BT_4689) or (BT_1663 and BT_3701 and BT_3702)

50. Rhamnogalacturonan I degradation, extracellular
   979 H2O + Potato rhamnogalacturonan I, MW assumed ~200000, 62 galur, 20 rmn, 12 gal, 3 arab-L, 1 xyl-D (www.megazyme.com, PMID: 16661590) => 30 L-Arabinose + 120 D-Galactose + 200 L-Rhamnose + 620 D-Galacturonate + 10 D-Xylose  (extracellular space)
   Genes: BT_1021 and BT_3662 and (BT_4152 or BT_0983 or BT_0992 or BT_0993 or BT_0996) and (BT_1001 or BT_1013 or BT_1019) and (BT_4146 or BT_4149 or BT_4153 or BT_4155 or BT_4183 or BT_4115 or BT_4116 or BT_1011 or BT_1018) and (BT_4150 or BT_4173) and BT_4175 and (BT_4109 or BT_4110) and ((BT_4670 and BT_4671) or (BT_4164 and BT_4165) or (BT_4113 and BT_4114) or (BT_1028 and BT_1029) or (BT_1683 and BT_1683) or (BT_3670 and BT_3671))

51. Rhamnogalacturonan II degradation, extracellular
   52 H2O + Wine rhamnogalacturonan II, MW ~ 5-10 kDa, 37% galur, 16% rmn, 3% fuc-L, 11% arab-L, 6% gal, 5% glcur, 4% 2omfuc, 3% 2omxyl, 6% apio-D, 2% acerA, 4% kdo, 3% 3ddlhept, 53 sugars in total (http://www.ccrc.uga.edu/~mao/rg2/intro.htm, doi:10.1155/2011/964521) => 2 L-Fucose + 6 L-Arabinose + 3 D-Galactose + 8 L-Rhamnose + 19 D-Galacturonate + 3 D-Glucuronate + 2 2-o-methylfucose (rare sugar in rhamnogalacturonan II) + 2 2-O-methylxylose (rare sugar in rhamnogalacturonan II) + 2 3-deoxy-d-lyxo-heptulosaric acid (rare sugar in rhamnogalacturonan II) + Aceric acid (3-C-carboxy-5-deoxy-l-xylose) (rare sugar in rhamnogalacturonan II) + 3 D-Apiose (rare sugar in rhamnogalacturonan II) + 2 3-Deoxy-D-manno-2-octulosonate  (extracellular space)
   Genes: (BT_1021 or BT_0348) and (BT_3662 or BT_3663) and BT_1011 and BT_3664 and BT_3665 and (BT_4152 or BT_0983 or BT_0992 or BT_0993 or BT_0996) and (BT_1001 or BT_1013 or BT_1019) and (BT_4146 or BT_4149 or BT_4153 or BT_4155 or BT_4183 or BT_4115 or BT_4116 or BT_1018) and (BT_4150 or BT_4173) and BT_4175 and (BT_4109 or BT_4110) and ((BT_4670 and BT_4671) or (BT_4164 and BT_4165) or (BT_4113 and BT_4114) or (BT_1028 and BT_1029) or (BT_1683 and BT_1683) or (BT_3670 and BT_3671) or (BT_1024 and BT_1025))